Riboflavin metabolism in Homo sapiens
Subsystem of blankName (saracardoso/Metabolic_Models), a genome-scale metabolic model of Homo sapiens. It holds 6 reactions and 13 genes.

1. MAR06509, EC 3.6.1.9, 3.6.1.18
   FAD + H2O -> AMP + FMN + 2 H+  (cytosol)
   Genes: ENPP3 or ENPP1
   Evidence: PMID 11579996, 11946484, 1315502, 5636362, 8881717, 9211338
   Rhea 13890, 13889; KEGG R00160; MetaNetX MNXR99209 Closed in the default model.

2. MAR06507, EC 3.1.3.2
   FMN + H2O -> Pi + riboflavin  (cytosol)
   Genes: ACP3 or ACP5 or ACP4 or ACP1 or PXYLP1 or ACP6 or ACP7
   Evidence: PMID 12623014, 14630025
   Rhea 35588, 35587; KEGG R00548; MetaNetX MNXR95393

3. MAR06506, EC 2.7.1.26
   ATP + riboflavin -> ADP + FMN + H+  (cytosol)
   Genes: RFK
   Evidence: PMID 12623014, 14630025
   Rhea 14358, 14357; KEGG R00549; MetaNetX MNXR103429

4. MAR06508, EC 2.7.7.2
   ATP + FMN + H+ -> FAD + PPi  (cytosol)
   Genes: FLAD1 or LENEP
   Evidence: PMID 16643857, 2157358, 6298797
   Rhea 17238, 17237; KEGG R00161; MetaNetX MNXR95501 Closed in the default model.

5. MAR06510, EC 1.5.1.38
   FAD + H+ + NADH -> FADH2 + NAD+  (cytosol)
   Evidence: PMID 10620517
   KEGG R09748; MetaNetX MNXR99215 Closed in the default model.

6. MAR06511, EC 1.5.1.30
   FAD + H+ + NADPH -> FADH2 + NADP+  (cytosol)
   Genes: BLVRB
   Evidence: PMID 10620517
   KEGG R09520; MetaNetX MNXR99216